Chloroalkane and chloroalkene degradation in Mycoplasma crocodyli (strain ATCC 51981 / MP145)
Subsystem of Path2Models BMID000000140651, a genome-scale metabolic model of Mycoplasma crocodyli (strain ATCC 51981 / MP145). It holds 5 reactions and 2 genes.
The model assigns no subsystems; reactions are grouped by the KEGG pathway of their KEGG reaction, so a group may be only a fragment of its pathway. Arrows are two-way because the pipeline did not curate directions.

1. trans-3-Chloro-2-propene-1-ol:NAD+ oxidoreductase, EC 1.1.1.1
   H(+) + NADH(2-) + trans-3-Chloroallyl aldehyde <-> 3-chloroprop-2-en-1-ol + NAD(+)  (intracellular)
   Genes: MCRO_0587
   KEGG R05233

2. cis-3-chloro-2-propene-1-ol:NAD+ oxidoreductase, EC 1.1.1.1
   H(+) + NADH(2-) + cis-3-Chloroallyl aldehyde <-> cis-3-chloroprop-2-en-1-ol + NAD(+)  (intracellular)
   Genes: MCRO_0587
   KEGG R05234

3. Chloroacetaldehyde:NAD+ oxidoreductase, EC 1.2.1.-, 1.2.1.3
   2 H(+) + NADH(2-) + chloroacetate <-> chloroacetaldehyde + H2O + NAD(+)  (intracellular)
   Genes: MCRO_0539
   KEGG R05286

4. R05237, EC 1.2.1.3
   H2O + trans-3-Chloroallyl aldehyde <-> 2 H(+) + 3-chloroacrylate  (intracellular)
   Genes: MCRO_0539
   KEGG R05237

5. R05238, EC 1.2.1.3
   H2O + cis-3-Chloroallyl aldehyde <-> 2 H(+) + cis-3-Chloroacrylic acid  (intracellular)
   Genes: MCRO_0539
   KEGG R05238